Recon205_20150128 (opencobra/cobratoolbox): Nucleotide interconversion
Organism: Homo sapiens
177 reactions and 118 genes.

- ATP + AMP ⇌ 2 ADP in the cytosol. adenylate kinase (EC 2.7.4.3), encoded by (AK7) or (AK1) or (AK5) or (AK5) or (AK2).
- ATP + AMP ⇌ 2 ADP in the mitochondrion. adenylate kinase, mitochondrial (EC 2.7.4.3), encoded by (AK4) or (AK4) or (AK2) or (AK2) or (AK2) or (AK4). PMID 11485571, 195572, 8843353, 9434148.
- AMP + GTP ⇌ ADP + GDP in the cytosol. adentylate kinase (GTP) (EC 2.7.4.10, 2.7.4.4), encoded by (AK5) or (AK5). PMID 9434148.
- AMP + GTP ⇌ ADP + GDP in the mitochondrion. adentylate kinase (GTP) (EC 2.7.4.10, 2.7.4.4), encoded by AK3. PMID 11485571.
- ATP → Diphosphate + 3',5'-cyclic AMP(1-) in the cytosol. adenylate cyclase (EC 4.6.1.1), encoded by (ADCY6) or (ADCY10) or (ADCY3) or (ADCY6) or (ADCY8) or (ADCY2) or (ADCY7) or (ADCY1) or (ADCY4) or (ADCY9) or (ADCY5). PMID 10481931, 11299302, 11423534, 11840511, 12503609, 12609998, 12623444, 1427768, 14996950, 15547246, 7860067, 7959689, 8076676.
- Water + 3',5'-cyclic AMP(1-) → proton + AMP in the cytosol. 3',5'-cyclic-nucleotide phosphodiesterase (EC 3.1.4.17), encoded by (PDE3A) or (PDE4B) or (PDE8A) or (PDE1B) or (PDE7A) or (PDE4C) or (PDE7A) or (PDE1C) or (PDE4D) or (PDE1A) or (PDE3B) or (PDE8A) or (PDE10A) or (PDE8A) or (PDE3B) or (PDE4A) or (PDE2A) or (PDE1A) or (PDE8A) or (PDE8A) or (PDE7B) or (PDE11A) or (PDE8B). PMID 10725373, 10872825, 10906126, 10952971, 11050148, 11114167, 12038792, 12135876, 12154085, 12388353, 12681444, 12764607, 14604994, 15147193, 15272012, 15480303, 8884271, 9210593, 9419816.
- ATP + Adenosine → proton + ADP + AMP in the mitochondrion. adenosine kinase, mitochondrial (EC 2.7.1.20), no gene assigned.
- Water + ADP alpha-D-glucoside(2-) → 2 proton + AMP + D-Glucose 1-phosphate in the cytosol. ADPglucose diphosphatase (EC 3.6.1.21), encoded by NUDT5. PMID 10567213, 10722730, 12717453. Based on Yang  et al, JBC, 2000, 275, 8844-8853
- Water + ADPmannose → 2 proton + AMP + D-Mannose 1-phosphate in the cytosol. ADPmannose diphosphatase (EC 3.6.1.21), encoded by NUDT5. PMID 10567213, 10722730, 12717453. Based on Yang  et al, JBC, 2000, 275, 8844-8853 IT
- Water + ADPribose → 2 proton + AMP + alpha-D-Ribose 5-phosphate in the cytosol. ADPribose diphosphatase (EC 3.6.1.13), encoded by NUDT5. PMID 10567213, 10722730, 12717453.
- Water + ADPribose → 2 proton + AMP + alpha-D-Ribose 5-phosphate in the mitochondrion. ADPribose diphosphatase (mitochondrial) (EC 3.6.1.13), encoded by (NUDT9) or (NUDT9) or (NUDT9). PMID 12427752, 12948489, 15347676.
- Water + proton + AMP → Ammonium + IMP in the cytosol. Adenosine monophosphate deaminase (EC 3.5.4.6), encoded by (AMPD2) or (AMPD1) or (AMPD2) or (AMPD3) or (AMPD2). PMID 1400401, 2345176.
- L-aspartate(1-) + GTP + IMP → 2 proton + hydrogenphosphate + GDP + N6-(1,2-Dicarboxyethyl)-AMP in the cytosol. adenylosuccinate synthase (EC 6.3.4.4), encoded by (ADSS2) or (ADSS1) or (ADSS1). PMID 1592113.
- N6-(1,2-Dicarboxyethyl)-AMP → AMP + Fumarate in the cytosol. adenylosuccinate lyase (EC 4.3.2.2), encoded by (ADSL) or (ADSL). PMID 1302001, 2004782.
- Water + Nicotinamide adenine dinucleotide + IMP → proton + Nicotinamide adenine dinucleotide - reduced + Xanthosine 5'-phosphate in the cytosol. IMP dehydrogenase (EC 1.1.1.205), encoded by (IMPDH1) or (IMPDH2) or (IMPDH1). PMID 16464785.
- Water + ATP + L-glutamine + Xanthosine 5'-phosphate → 2 proton + L-glutamate(1-) + AMP + Diphosphate + GMP in the cytosol. GMP synthase (EC 6.3.5.2), encoded by GMPS.
- ATP + GMP ⇌ ADP + GDP in the cytosol. guanylate kinase (GMP:ATP) (EC 2.7.4.8), encoded by GUK1.
- 2 proton + Nicotinamide adenine dinucleotide phosphate - reduced + GMP → Ammonium + Nicotinamide adenine dinucleotide phosphate + IMP in the cytosol. GMP reductase (EC 1.7.1.7), encoded by (GMPR) or (GMPR2) or (GMPR2) or (GMPR2). PMID 12009299, 8188226.
- Water + GMP → hydrogenphosphate + Guanosine in the cytosol. 5'-nucleotidase (GMP) (EC 3.1.3.5), encoded by (NT5C2) or (NT5C1A) or (NT5C3A) or (NT5E) or (NT5C1B). PMID 8450671. Wide specificity for 5'-nucleotides Also see EC 3.1.3.31
- Water + proton + Guanosine ⇌ Ammonium + xanthosine in the cytosol. Guanosine aminohydrolase EC:3.5.4.15, no gene assigned. PMID 10348987, 14725335.
- hydrogenphosphate + xanthosine ⇌ Xanthine + alpha-D-Ribose 1-phosphate in the cytosol. purine-nucleoside phosphorylase (Xanthosine) (EC 3.4.2.1), encoded by PNP. PMID 6087295, 9305963. Specificity not completely determined. Can also catalyse ribosyltransferase reactions of the type catalysed by EC 2.4.2.5, nucleoside ribosyltransferasextsn
- hydrogenphosphate + Adenosine ⇌ Adenine + alpha-D-Ribose 1-phosphate in the cytosol. purine-nucleoside phosphorylase (Adenosine) (EC 3.4.2.1), encoded by PNP. PMID 6087295, 9305963. Specificity not completely determined. Can also catalyse ribosyltransferase reactions of the type catalysed by EC 2.4.2.5, nucleoside ribosyltransferase
- Water + Nicotinamide adenine dinucleotide + Hypoxanthine ⇌ proton + Nicotinamide adenine dinucleotide - reduced + Xanthine in the cytosol. Xanthine:NAD+ oxidoreductase Purine metabolism EC:1.17.1.4, encoded by XDH. PMID 2713424, 8248161.
- Water + Xanthosine 5'-phosphate → hydrogenphosphate + xanthosine in the cytosol. 5'-nucleotidase (XMP) (EC 3.1.3.5), encoded by (NT5C2) or (NT5C) or (NT5C1B) or (NT5C1B) or (NT5C1A) or (NT5C3A) or (NT5E). PMID 15699053. Wide specificity for 5'-nucleotides Also see EC 3.1.3.31. Rat
- Water + P(1),P(4)-bis(5'-adenosyl) tetraphosphate(4-) → ATP + 2 proton + AMP in the cytosol. Ap4A hydrolase, asymmetrically (EC 3.6.1.17), encoded by (NUDT2) or (NUDT2) or (NUDT2). PMID 7767787, 9479504.
- 2 Water + ATP → 2 proton + AMP + 2 hydrogenphosphate in the extracellular space. ATP diphosphohydrolase (EC 3.6.1.5), encoded by (ENTPD2) or (ENTPD2) or (ENTPD1) or (ENTPD3) or (ENTPD6) or (ENTPD5). PMID 8955160, 9676430.
- Water + ADP → proton + AMP + hydrogenphosphate in the extracellular space. ATP diphosphohydrolase (EC 3.6.1.5), encoded by (ENTPD2) or (ENTPD2) or (ENTPD1) or (ENTPD3) or (ENTPD6) or (ENTPD5) or (ENTPD8). PMID 8955160, 9676430.
- Water + adenosine 3',5'-bismonophosphate(4-) → hydrogenphosphate + AMP in the cytosol. 3',5'-bisphosphate nucleotidase (EC 3.1.3.7), encoded by BPNT1. PMID 10224133.
- ATP + Cytidine → ADP + proton + CMP in the cytosol. ATPcytidine 5-phosphotransferase (EC 2.7.1.213, 2.7.1.48), encoded by (UCK2) or (UCK1).
- ATP + Cytidine → proton + ADP + CMP in the mitochondrion. cytidine kinase (ATP), mitochondrial (EC 2.7.1.213, 2.7.1.48), no gene assigned.
- Water + Cytidine + proton → Ammonium + Uridine in the nucleus. cytidine deaminase, nuclear (EC 3.5.4.5), encoded by AICDA. PMID 15087440.
- ATP + CMP ⇌ ADP + CDP in the cytosol. cytidylate kinase (CMP) (EC 2.7.4.14, 2.7.4.25), encoded by CMPK1.
- CMP + dGTP ⇌ CDP + dGDP in the cytosol. cytidylate kinase (CMP,dGTP) (EC 2.7.4.14), encoded by CMPK1. PMID 10462544, 11912132.
- GTP + CMP ⇌ GDP + CDP in the cytosol. cytidylate kinase (CMP)(GTP), encoded by (AK5) or (AK5). PMID 10215863.
- CTP + dCMP ⇌ CDP + dCDP in the cytosol. cytidylate kinase (dCMP) (EC 2.7.4.14), encoded by CMPK1. PMID 10462544, 11912132.
- CMP + CTP ⇌ 2 CDP in the cytosol. cytidylate kinase (CMP,CTP) (EC 2.7.4.14), encoded by CMPK1. PMID 10462544, 11912132.
- CMP + UTP ⇌ UDP + CDP in the cytosol. cytidylate kinase (CMP,UTP) (EC 2.7.4.14), encoded by CMPK1. PMID 10462544, 11912132.
- dATP + CMP ⇌ dADP + CDP in the cytosol. cytidylate kinase (CMP,dATP) (EC 2.7.4.14), encoded by CMPK1. PMID 10462544, 11912132.
- CMP + dCTP ⇌ CDP + dCDP in the cytosol. cytidylate kinase (CMP,dCTP) (EC 2.7.4.14), encoded by CMPK1. PMID 10462544, 11912132.
- ATP + CDP ⇌ ADP + CTP in the cytosol. nucleoside-diphosphate kinase (ATP:CDP) (EC 2.7.4.6), encoded by (NME3) or (NME7) or (NME2 and NME1) or (NME7) or (NME6) or (NME2 and NME1).
- CTP + UMP ⇌ UDP + CDP in the cytosol. UMP kinase (CTP) (EC 2.7.4.14), encoded by CMPK1. PMID 10462544, 11912132.
- CDP + Reduced thioredoxin → Water + dCDP + Oxidized thioredoxin in the cytosol. ribonucleoside-diphosphate reductase (CDP) (EC 1.7.14.1), encoded by (RRM1 and RRM2) or (RRM2B). PMID 14729598.
- dGTP + dCMP ⇌ dGDP + dCDP in the cytosol. cytidylate kinase (dCMP,dGTP) (EC 2.7.4.14), encoded by CMPK1. PMID 10462544, 11912132.
- dCMP + dCTP ⇌ 2 dCDP in the cytosol. cytidylate kinase (dCMP,dCTP) (EC 2.7.4.14), encoded by CMPK1. PMID 10462544, 11912132.
- dATP + dCMP ⇌ dADP + dCDP in the cytosol. cytidylate kinase (dCMP,dATP) (EC 2.7.4.14), encoded by CMPK1. PMID 10462544, 11912132.
- dAMP(2-) + dATP ⇌ 2 dADP in the cytosol. adenylate kinase (d form) (EC 2.7.4.3), encoded by (AK5) or (AK5). PMID 10215863. Inorganic triphosphate can also act as donor  This form was added for Staph based on KEGG evidence (SAB)
- ATP + dADP ⇌ ADP + dATP in the cytosol. Nucleoside-diphosphate kinase (ATP:dADP) (EC 2.7.4.6), encoded by (NME3) or (NME2 and NME1) or (NME6) or (NME7) or (NME7) or (NME2 and NME1).
- dATP + UMP ⇌ UDP + dADP in the cytosol. UMP kinase (dATP) (EC 2.7.4.14), encoded by CMPK1. PMID 10462544, 11912132.
- ATP + dAMP(2-) ⇌ ADP + dADP in the cytosol. ATP:AMP phosphotransferase Purine metabolism EC:2.7.4.11, encoded by AK2 or AK1 or AK7 or AK5 or AK4 or 100507855.1. PMID 11768308.
- Water + dATP + Oxidized thioredoxin → ATP + Reduced thioredoxin in the cytosol. 2-Deoxyadenosine 5-diphosphate:oxidized-thioredoxin 2-oxidoreductase Purine metabolism EC:1.17.4.1, encoded by RRM2B and RRM1 and RRM2. PMID 6121703, 8074691.
- ADP + Reduced thioredoxin → Water + dADP + Oxidized thioredoxin in the cytosol. ribonucleoside-diphosphate reductase (ADP) (EC 1.7.14.1), encoded by (RRM1 and RRM2) or (RRM2B). PMID 14729598.
- proton + Nicotinamide adenine dinucleotide phosphate - reduced + Oxidized thioredoxin → Nicotinamide adenine dinucleotide phosphate + Reduced thioredoxin in the cytosol. thioredoxin reductase (NADPH) (EC 1.8.1.9), encoded by (TXNRD1) or (TXNRD1) or (TXNRD1) or (TXNRD1). PMID 8577704, 8999974.
- GDP + Reduced thioredoxin → Water + dGDP + Oxidized thioredoxin in the cytosol. ribonucleoside-diphosphate reductase (GDP) (EC 1.7.14.1), encoded by (RRM1 and RRM2) or (RRM2B). PMID 14729598.
- ATP + dGMP ⇌ ADP + dGDP in the cytosol. deoxyguanylate kinase (dGMP:ATP) (EC 2.7.4.12, 2.7.4.13, 2.7.4.8), encoded by GUK1.
- ATP + dGDP ⇌ ADP + dGTP in the cytosol. Nucleoside-diphosphate kinase (ATP:dGDP) (EC 2.7.4.6), encoded by (NME3) or (NME2 and NME1) or (NME6) or (NME7) or (NME7) or (NME2 and NME1).
- dGTP + UMP ⇌ UDP + dGDP in the cytosol. UMP kinase (dGTP) (EC 2.7.4.14), encoded by CMPK1. PMID 10462544, 11912132.
- Water + dGTP + Oxidized thioredoxin ⇌ GTP + Reduced thioredoxin in the cytosol. 2-Deoxyadenosine 5-diphosphate:oxidized-thioredoxin 2-oxidoreductase Purine metabolism EC:1.17.4.1, encoded by RRM2B and RRM1 and RRM2. PMID 6121703, 8074691.
- UDP + Reduced thioredoxin → Water + dUDP + Oxidized thioredoxin in the cytosol. ribonucleoside-diphosphate reductase (UDP) (EC 1.7.14.1), encoded by (RRM1 and RRM2) or (RRM2B). PMID 14729598.
- Water + dUDP → proton + hydrogenphosphate + dUMP in the cytosol. nucleoside-diphosphatase (dUDP) (EC 3.6.1.6), encoded by DTYMK.
- dUMP + 5,10-Methylenetetrahydrofolate → 7,8-Dihydrofolate + dTMP in the cytosol. thymidylate synthase (EC 2.1.1.45), encoded by TYMS. PMID 14967037, 2243092.
- ATP + dTMP → ADP + dTDP in the cytosol. dTMP kinase (EC 2.7.4.12, 2.7.4.13, 2.7.4.9), encoded by DTYMK.
- ATP + dTDP ⇌ ADP + dTTP in the cytosol. nucleoside-diphosphate kinase (ATP:dTDP) (EC 2.7.4.6), encoded by (NME3) or (NME2 and NME1) or (NME6) or (NME7) or (NME7) or (NME2 and NME1).
- ATP + dUDP ⇌ ADP + dUTP in the cytosol. Nucleoside-diphosphate kinase (ATP:dUDP) (EC 2.7.4.6), encoded by (NME3) or (NME2 and NME1) or (NME6) or (NME7) or (NME7) or (NME2 and NME1).
- Water + dUTP + Oxidized thioredoxin ⇌ UTP + Reduced thioredoxin in the cytosol. 2-Deoxyadenosine 5-diphosphate:oxidized-thioredoxin 2-oxidoreductase Purine metabolism EC:1.17.4.1, encoded by RRM2B and RRM1 and RRM2. PMID 6121703, 8074691.
- Water + dCTP + Oxidized thioredoxin ⇌ CTP + Reduced thioredoxin in the cytosol. 2-Deoxyadenosine 5-diphosphate:oxidized-thioredoxin 2-oxidoreductase Purine metabolism EC:1.17.4.1, encoded by RRM2B and RRM1 and RRM2. PMID 6121703, 8074691.
- Ammonium + ATP + UTP → ADP + 2 proton + hydrogenphosphate + CTP in the cytosol. CTP synthase (NH3) (EC 6.3.4.2), encoded by (CTPS1) or (CTPS2).
- UTP + dCMP ⇌ UDP + dCDP in the cytosol. cytidylate kinase (dCMP,UTP) (EC 2.7.4.14), encoded by CMPK1. PMID 10462544, 11912132.
- ATP + dCMP ⇌ ADP + dCDP in the cytosol. cytidylate kinase (dCMP) (EC 2.7.4.13, 2.7.4.14, 2.7.4.25), encoded by CMPK1.
- GTP + dCMP ⇌ GDP + dCDP in the cytosol. cytidylate kinase (dCMP)(GTP), encoded by (AK5) or (AK5). PMID 10215863.
- Water + dCDP → proton + hydrogenphosphate + dCMP in the cytosol. nucleoside-diphosphatase (dCDP) (EC 3.6.1.6), encoded by DCTPP1.
- ATP + dCDP ⇌ ADP + dCTP in the cytosol. nucleoside-diphosphate kinase (ATP:dCDP) (EC 2.7.4.6), encoded by (NME3) or (NME2 and NME1) or (NME6) or (NME7) or (NME7) or (NME2 and NME1).
- dCTP + UMP ⇌ UDP + dCDP in the cytosol. UMP kinase (dCTP) (EC 2.7.4.14), encoded by CMPK1. PMID 10462544, 11912132.
- ATP + UDP ⇌ ADP + UTP in the cytosol. nucleoside-diphosphate kinase (ATP:UDP) (EC 2.7.4.6), encoded by (NME3) or (NME7) or (NME2 and NME1) or (NME6) or (NME2 and NME1) or (NME7).
- UTP + UMP ⇌ 2 UDP in the cytosol. UMP kinase (UTP) (EC 2.7.4.14), encoded by CMPK1. PMID 10462544, 11912132.
- Cytidine + dUTP ⇌ proton + CMP + dUDP in the cytosol. dUTP:cytidine 5-phosphotransferase Pyrimidine metabolism EC:2.7.1.48, encoded by UCK1 or UCK2. PMID 11306702, 9923963.
- Uridine + dUTP ⇌ proton + dUDP + UMP in the cytosol. dUTP:uridine 5-phosphotransferase Pyrimidine metabolism EC:2.7.1.48, encoded by (UCK1) or (UCK2) or (UCKL1). PMID 11306702, 11494055, 64250, 9923963.
- ATP + UMP ⇌ ADP + UDP in the cytosol. UMP kinase (EC 2.7.4.14, 2.7.4.22, 2.7.4.4), encoded by CMPK1.
- GTP + UMP ⇌ UDP + GDP in the cytosol. UMP kinase (GTP) (EC 2.7.4.14), encoded by CMPK1. PMID 10462544, 11912132.
- ATP + CMP ⇌ ADP + CDP in the mitochondrion. cytidylate kinase (CMP),mitochondrial (EC 2.7.4.14, 2.7.4.25), encoded by CMPK2. PMID 17999954. No evidence in the mitochondrion
- ATP + CDP ⇌ ADP + CTP in the mitochondrion. nucleoside-diphosphate kinase (ATP:CDP), mitochondrial (EC 2.7.4.6), encoded by (NME4) or (NME6). PMID 9099850. Many nucleoside diphosphates (eight described) can act as acceptors. While many ribo- and deoxyribonucleoside triphosphates can act as donors, only ATP is chosen as a donor to minimize the number of total reactions.
- ATP + CMP ⇌ CDP + ADP in the nucleus. cytidylate kinase (CMP),nuclear (EC 2.7.4.14), encoded by CMPK1. PMID 10462544, 11912132.
- CMP + dGTP ⇌ CDP + dGDP in the nucleus. cytidylate kinase (CMP,dGTP),nuclear (EC 2.7.4.14), encoded by CMPK1. PMID 10462544, 11912132.
- CTP + dCMP ⇌ CDP + dCDP in the nucleus. cytidylate kinase (dCMP,CTP),nuclear (EC 2.7.4.14), encoded by CMPK1. PMID 10462544, 11912132.
- CMP + GTP ⇌ CDP + GDP in the nucleus. cytidylate kinase (CMP),nuclear (EC 2.7.4.14), encoded by CMPK1. PMID 10462544.
- CTP + CMP ⇌ 2 CDP in the nucleus. cytidylate kinase (CMP,CTP),nuclear (EC 2.7.4.14), encoded by CMPK1. PMID 10462544, 11912132.
- CMP + UTP ⇌ CDP + UDP in the nucleus. cytidylate kinase (CMP,UTP),nuclear (EC 2.7.4.14), encoded by CMPK1. PMID 10462544, 11912132.
- CMP + dATP ⇌ CDP + dADP in the nucleus. cytidylate kinase (CMP,dATP),nuclear (EC 2.7.4.14), encoded by CMPK1. PMID 10462544, 11912132.
- CMP + dCTP ⇌ CDP + dCDP in the nucleus. cytidylate kinase (CMP,dCTP),nuclear (EC 2.7.4.14), encoded by CMPK1. PMID 10462544, 11912132.
- ATP + CDP ⇌ CTP + ADP in the nucleus. nucleoside-diphosphate kinase (ATP:CDP),nuclear (EC 2.7.4.6), encoded by (NME2 and NME1) or (NME1 and NME2). PMID 7050910. Many nucleoside diphosphates (eight described) can act as acceptors. While many ribo- and deoxyribonucleoside triphosphates can act as donors, only ATP is chosen as a donor to minimize the number of total reactions.. Presence in the nucleus
- CTP + UMP ⇌ CDP + UDP in the nucleus. UMP kinase (CTP),nuclear (EC 2.7.4.14), encoded by CMPK1. PMID 10462544, 11912132.
- dGTP + dCMP ⇌ dGDP + dCDP in the nucleus. cytidylate kinase (dCMP,dGTP),nuclear (EC 2.7.4.14), encoded by CMPK1. PMID 10462544, 11912132.
- dCMP + dCTP ⇌ 2 dCDP in the nucleus. cytidylate kinase (dCMP,dCTP),nuclear (EC 2.7.4.14), encoded by CMPK1. PMID 10462544, 11912132.
- dCMP + dATP ⇌ dCDP + dADP in the nucleus. cytidylate kinase (dCMP,dATP),nuclear (EC 2.7.4.14), encoded by CMPK1. PMID 10462544, 11912132.
- ATP + dADP ⇌ dATP + ADP in the nucleus. nucleoside-diphosphate kinase (ATP:dADP), nuclear (EC 2.7.4.6), encoded by (NME2 and NME1) or (NME1 and NME2). PMID 7050910. Many nucleoside diphosphates (eight described) can act as acceptors. While many ribo- and deoxyribonucleoside triphosphates can act as donors, only ATP is chosen as a donor to minimize the number of total reactions.. Presence in the nucleus
- dATP + UMP ⇌ dADP + UDP in the nucleus. UMP kinase (dATP),nuclear (EC 2.7.4.14), encoded by CMPK1. PMID 10462544, 11912132.
- dCMP + UTP ⇌ dCDP + UDP in the nucleus. cytidylate kinase (dCMP,CTP),nuclear (EC 2.7.4.14), encoded by CMPK1. PMID 10462544, 11912132.
- ATP + dCMP ⇌ dCDP + ADP in the nucleus. cytidylate kinase (dCMP),nuclear (EC 2.7.4.14), encoded by CMPK1. PMID 10462544, 11912132.
- dCMP + GTP ⇌ dCDP + GDP in the nucleus. cytidylate kinase (dCMP,GTP),nuclear (EC 2.7.4.14), encoded by CMPK1. PMID 10462544, 11912132.
- ATP + dCDP ⇌ dCTP + ADP in the nucleus. nucleoside-diphosphate kinase (ATP:dCDP), nuclear (EC 2.7.4.6), encoded by (NME2 and NME1) or (NME1 and NME2). PMID 7050910. Many nucleoside diphosphates (eight described) can act as acceptors. While many ribo- and deoxyribonucleoside triphosphates can act as donors, only ATP is chosen as a donor to minimize the number of total reactions.. Presence in the nucleus
- dCTP + UMP ⇌ dCDP + UDP in the nucleus. UMP kinase (dCTP),nuclear (EC 2.7.4.14), encoded by CMPK1. PMID 10462544, 11912132.
- ATP + dGDP ⇌ dGTP + ADP in the nucleus. nucleoside-diphosphate kinase (ATP:dGDP), nuclear (EC 2.7.4.6), encoded by (NME2 and NME1) or (NME1 and NME2). PMID 7050910. Many nucleoside diphosphates (eight described) can act as acceptors. While many ribo- and deoxyribonucleoside triphosphates can act as donors, only ATP is chosen as a donor to minimize the number of total reactions.. Presence in the nucleus
- dGTP + UMP ⇌ dGDP + UDP in the nucleus. UMP kinase (dGTP),nuclear (EC 2.7.4.14), encoded by CMPK1. PMID 10462544, 11912132.
- proton + Water + 2-deoxyadenosine → Ammonium + Deoxyinosine in the extracellular space. Deoxyadenosine deaminase, extracellular (EC 3.5.4.4), encoded by ADA. PMID 12381379, 15016824. adenosine deaminase has been found on cell surface in human (Gonzales-Gronow et al, JBC, 2004,279,20993-20998). IT
- ATP + Deoxycytidine ⇌ proton + ADP + dCMP in the mitochondrion. Deoxycytidine kinase, mitochondrial (ATP) (EC 2.7.1.74), no gene assigned. PMID 265735. IT (2.7.1.74)
- ATP + Deoxycytidine ⇌ proton + dCMP + ADP in the nucleus. Deoxycytidine kinase, nuclear (ATP) (EC 2.7.1.74), encoded by DCK. PMID 10387103, 12535661, 9342341. IT (2.7.1.74)
- UTP + Deoxycytidine ⇌ proton + dCMP + UDP in the nucleus. Deoxycytidine kinase, nuclear (UTP) (EC 2.7.1.74), encoded by DCK. PMID 10387103, 12535661, 9342341. IT (2.7.1.74)
- Water + proton + Deoxycytidine → Ammonium + Deoxyuridine in the nucleus. deoxycytidine deaminase, nuclear (EC 3.5.4.14), encoded by AICDA. PMID 15087440.
- ATP + Deoxyguanosine → proton + ADP + dGMP in the mitochondrion. deoxyguanosine kinase (EC 2.7.1.113), encoded by (DGUOK) or (DGUOK) or (DGUOK) or (DGUOK) or (DGUOK). PMID 12535661, 8692979.
- dATP + dGMP ⇌ dADP + dGDP in the mitochondrion. deoxyguanylate kinase (dGMP:dATP) (mitochondrial) (EC 2.7.4.8), no gene assigned. Added EC- JLR IT
- ATP + dADP → ADP + dATP in the mitochondrion. nucleoside-diphosphate kinase (ATP:dADP), mitochondrial (EC 2.7.4.6), encoded by (NME4) or (NME6). PMID 9099850. Many nucleoside diphosphates (eight described) can act as acceptors. While many ribo- and deoxyribonucleoside triphosphates can act as donors, only ATP is chosen as a donor to minimize the number of total reactions.
- ATP + dGDP → ADP + dGTP in the mitochondrion. nucleoside-diphosphate kinase (ATP:dGDP), mitochondrial (EC 2.7.4.6), encoded by (NME4) or (NME6). PMID 9099850. Many nucleoside diphosphates (eight described) can act as acceptors. While many ribo- and deoxyribonucleoside triphosphates can act as donors, only ATP is chosen as a donor to minimize the number of total reactions.
- ATP + Deoxyuridine → ADP + proton + dUMP in the cytosol. deoxyuridine kinase (ATP:Deoxyuridine) (EC 2.7.1.21), encoded by (TK1) or (TK2). PMID 12535661, 9342341.
- hydrogenphosphate + Deoxyuridine ⇌ 2-Deoxy-D-ribose 1-phosphate + uracil in the cytosol. deoxyuridine phosphorylase (EC 2.4.2.1, 2.4.2.2, 2.4.2.3), encoded by (PNP) or (UPP2). PMID 11278417, 12849978, 6087295, 9305963.
- ATP + Guanosine → proton + ADP + GMP in the mitochondrion. guanosine kinase (mitochondrial) (EC 2.7.1.73), no gene assigned.
- ATP + GMP ⇌ ADP + GDP in the mitochondrion. guanylate kinase (GMP:ATP), mitochondrial (EC 2.7.4.8), encoded by GUK1. PMID 17727616. it. No evidence in the mitochondrion
- GTP → 3',5'-cyclic GMP(1-) + Diphosphate in the cytosol. guanylate cyclase (EC 4.6.1.2), encoded by (GUCY1A2 and GUCY1B1) or (NPR2) or (GUCY1A1 and GUCY1B2) or (GUCY2F) or (NPR2) or (GUCY2C) or (NPR1) or (GUCY1A2 and GUCY1B2) or (GUCY2D) or (GUCY1A1 and GUCY1B1). PMID 10449911, 10777682, 11565546, 11851379, 1352257, 14748740, 15371450, 7601467, 7761400, 7777544, 7954658, 8838319, 9097965, 9742212.
- Water + 3',5'-cyclic GMP(1-) → proton + GMP in the cytosol. 3',5'-cyclic-nucleotide phosphodiesterase (EC 3.1.4.17), encoded by (PDE3A) or (PDE6C) or (PDE9A) or (PDE11A) or (PDE9A) or (PDE1A) or (PDE9A) or (PDE9A) or (PDE5A) or (PDE10A) or (PDE9A) or (PDE6A and PDE6B and PDE6H) or (PDE3B) or (PDE9A) or (PDE9A) or (PDE1C) or (PDE1A) or (PDE2A) or (PDE9A) or (PDE1B) or (PDE9A) or (PDE9A) or (PDE9A) or (PDE5A) or (PDE9A) or (PDE9A) or (PDE9A) or (PDE9A) or (PDE3B) or (PDE5A) or (PDE9A) or (PDE6A and PDE6C and PDE6B and PDE6D and PDE6G) or (PDE9A). PMID 10952971, 12038792, 12135876, 12154085, 12565835, 14527714, 14604994, 15147193, 15272012, 15480303, 8786098, 8884271, 9210593, 9419816, 9624146, 9716380.
- ATP + Inosine → proton + ADP + IMP in the mitochondrion. insosine kinase, mitochondrial (EC 2.7.1.73), no gene assigned.
- Water + IDP(3-) → proton + hydrogenphosphate + IMP in the extracellular space. nucleoside-diphosphatase (IDP), extracellular (EC 3.6.1.6), encoded by (CANT1) or (ENTPD1) or (ENTPD8) or (ENTPD3). PMID 12234496, 12600208.
- Water + GDP → proton + hydrogenphosphate + GMP in the extracellular space. nucleoside-diphosphatase (GDP), extracellular (EC 3.6.1.6), encoded by (CANT1) or (ENTPD1) or (ENTPD8) or (ENTPD3). PMID 12234496, 12600208. EC is 3.6.1.42? NCD
- Water + GMP → hydrogenphosphate + Guanosine in the extracellular space. 5'-nucleotidase (GMP), extracellular (EC 3.1.3.5), encoded by (NT5E) or (NT5C). PMID 16325434. Wide specificity for 5'-nucleotides Also see EC 3.1.3.31
- Water + UDP → proton + hydrogenphosphate + UMP in the endoplasmic reticulum. nucleoside-diphosphatase (UDP), endoplasmic reticulum (EC 3.6.1.6), encoded by (CANT1) or (ENTPD5) or (ENTPD4). PMID 10369669.
- Water + UDP → proton + hydrogenphosphate + UMP in the extracellular space. nucleoside-diphosphatase (UDP), extracellular (EC 3.6.1.6), encoded by (CANT1) or (ENTPD1) or (ENTPD8) or (ENTPD3). PMID 12600208.
- Water + UMP → hydrogenphosphate + Uridine in the extracellular space. 5'-nucleotidase (UMP), extracellular (EC 3.1.3.5), encoded by NT5E. PMID 2840110. Wide specificity for 5'-nucleotides Also see EC 3.1.3.31
- UDP + Water → proton + hydrogenphosphate + UMP in the Golgi apparatus. nucleoside-diphosphatase (UDP), Golgi apparatus (EC 3.6.1.6), encoded by ENTPD4. PMID 10393803, 10858452, 9556635.
- Water + UTP → proton + hydrogenphosphate + UDP in the extracellular space. nucleoside-diphosphatase (UTP), extracellular (EC 3.6.1.6), encoded by (CANT1) or (ENTPD1) or (ENTPD8) or (ENTPD3). PMID 12234496, 12600208.
- ATP + GDP ⇌ ADP + GTP in the cytosol. nucleoside-diphosphate kinase (ATP:GDP) (EC 2.7.4.6), encoded by (NME3) or (NME6) or (NME2 and NME1) or (NME7) or (NME2 and NME1) or (NME7).
- ATP + dIDP ⇌ ADP + dITP(4-) in the cytosol. nucleoside-diphosphate kinase (ATP:dIDP) (EC 2.7.4.6), encoded by (NME3) or (NME2 and NME1) or (NME6) or (NME7) or (NME7) or (NME2 and NME1). PMID 7050910. Many nucleoside diphosphates (eight described) can act as acceptors. While many ribo- and deoxyribonucleoside triphosphates can act as donors, only ATP is chosen as a donor to minimize the number of total reactions.
- Water + dITP(4-) → proton + Diphosphate + 2'-deoxyinosine 5'-phosphate(2-) in the cytosol. Nucleoside triphosphate pyrophosphorylase (ditp) (EC 3.6.1.19), encoded by (ITPA) or (ITPA). PMID 11278832.
- Water + 2'-deoxyinosine 5'-phosphate(2-) → hydrogenphosphate + Deoxyinosine in the cytosol. 5'-nucleotidase (dIMP) (EC 3.1.3.5), encoded by (NT5C) or (PHEX). PMID 10899995. Wide specificity for 5'-nucleotides Also see EC 3.1.3.31
- ATP + dIDP ⇌ ADP + dITP(4-) in the mitochondrion. nucleoside-diphosphate kinase (ATP:dIDP), mitochondrial (EC 2.7.4.6), encoded by NME4. PMID 9099850. Many nucleoside diphosphates (eight described) can act as acceptors. While many ribo- and deoxyribonucleoside triphosphates can act as donors, only ATP is chosen as a donor to minimize the number of total reactions.
- ATP + dIDP ⇌ ADP + dITP(4-) in the nucleus. nucleoside-diphosphate kinase (ATP:dIDP), nuclear (EC 2.7.4.6), encoded by (NME2 and NME1) or (NME1 and NME2). PMID 7050910. Many nucleoside diphosphates (eight described) can act as acceptors. While many ribo- and deoxyribonucleoside triphosphates can act as donors, only ATP is chosen as a donor to minimize the number of total reactions. . Presence in the nucleus
- ATP + GDP ⇌ ADP + GTP in the mitochondrion. nucleoside-diphosphate kinase (ATP:GDP), mitochondrial (EC 2.7.4.6), encoded by (NME4) or (NME6). PMID 9099850. Many nucleoside diphosphates (eight described) can act as acceptors. While many ribo- and deoxyribonucleoside triphosphates can act as donors, only ATP is chosen as a donor to minimize the number of total reactions.
- ATP + GDP ⇌ ADP + GTP in the nucleus. nucleoside-diphosphate kinase (ATP:GDP), nuclear (EC 2.7.4.6), encoded by (NME2 and NME1) or (NME1 and NME2). PMID 15242782. Many nucleoside diphosphates (eight described) can act as acceptors. While many ribo- and deoxyribonucleoside triphosphates can act as donors, only ATP is chosen as a donor to minimize the number of total reactions.
- ATP + UDP ⇌ ADP + UTP in the mitochondrion. nucleoside-diphosphate kinase (ATP:UDP), mitochondrial (EC 2.7.4.6), encoded by NME4. PMID 9099850. Many nucleoside diphosphates (eight described) can act as acceptors. While many ribo- and deoxyribonucleoside triphosphates can act as donors, only ATP is chosen as a donor to minimize the number of total reactions.
- ATP + UDP ⇌ UTP + ADP in the nucleus. nucleoside-diphosphate kinase (ATP:UDP), nuclear (EC 2.7.4.6), encoded by (NME2 and NME1) or (NME1 and NME2). Many nucleoside diphosphates (eight described) can act as acceptors. While many ribo- and deoxyribonucleoside triphosphates can act as donors, only ATP is chosen as a donor to minimize the number of total reactions.
- UTP + UMP ⇌ 2 UDP in the nucleus. UMP kinase (UTP),nuclear (EC 2.7.4.14), encoded by CMPK1. PMID 10462544, 11912132.
- ATP + dTDP → ADP + dTTP in the mitochondrion. nucleoside-diphosphate kinase (ATP:dTDP), mitochondrial (EC 2.7.4.6), encoded by NME4. PMID 9099850. Many nucleoside diphosphates (eight described) can act as acceptors. While many ribo- and deoxyribonucleoside triphosphates can act as donors, only ATP is chosen as a donor to minimize the number of total reactions.
- ATP + dTDP ⇌ ADP + dTTP in the nucleus. nucleoside-diphosphate kinase (ATP:dTDP), nuclear (EC 2.7.4.6), encoded by (NME2 and NME1) or (NME1 and NME2). PMID 7050910. Many nucleoside diphosphates (eight described) can act as acceptors. While many ribo- and deoxyribonucleoside triphosphates can act as donors, only ATP is chosen as a donor to minimize the number of total reactions.. Presence in the nucleus
- ATP + dUDP ⇌ ADP + dUTP in the nucleus. nucleoside-diphosphate kinase (ATP:dUDP), nuclear (EC 2.7.4.6), encoded by (NME2 and NME1) or (NME1 and NME2). PMID 7050910. Many nucleoside diphosphates (eight described) can act as acceptors. While many ribo- and deoxyribonucleoside triphosphates can act as donors, only ATP is chosen as a donor to minimize the number of total reactions.. Presence in the nucleus
- Water + dUTP → Diphosphate + proton + dUMP in the nucleus. dUTP diphosphatase, nuclear (EC 3.6.1.23), encoded by DUT. PMID 12799180, 8631816, 9070952.
- ATP + dCDP → ADP + dCTP in the mitochondrion. nucleoside-diphosphate kinase (ATP:dCDP), mitochondrial (EC 2.7.4.6), encoded by NME4. PMID 9099850. Many nucleoside diphosphates (eight described) can act as acceptors. While many ribo- and deoxyribonucleoside triphosphates can act as donors, only ATP is chosen as a donor to minimize the number of total reactions.
- ATP + IDP(3-) ⇌ ADP + ITP(3-) in the cytosol. nucleoside-diphosphate kinase (ATP:IDP) (EC 2.7.4.6), encoded by (NME3) or (NME2 and NME1) or (NME6) or (NME7) or (NME7) or (NME2 and NME1).
- Water + ITP(3-) → proton + Diphosphate + IMP in the cytosol. Nucleoside triphosphate pyrophosphorylase (itp) (EC 3.6.1.19), encoded by (ITPA) or (ITPA). PMID 11278832.
- ATP + IDP(3-) ⇌ ADP + ITP(3-) in the mitochondrion. nucleoside-diphosphate kinase (ATP:IDP), mitochondrial (EC 2.7.4.6), encoded by NME4. PMID 9099850.
- ATP + IDP(3-) ⇌ ADP + ITP(3-) in the nucleus. nucleoside-diphosphate kinase (ATP:IDP), nuclear (EC 2.7.4.6), encoded by (NME2 and NME1) or (NME1 and NME2).
- Water + UMP → hydrogenphosphate + Uridine in the mitochondrion. 5'-nucleotidase (UMP), mitochondrial (EC 3.1.3.5), encoded by NT5M. PMID 10899995. Wide specificity for 5'-nucleotides Also see EC 3.1.3.31
- Water + CMP → hydrogenphosphate + Cytidine in the extracellular space. 5'-nucleotidase (CMP), extracellular (EC 3.1.3.5), encoded by (NT5E) or (NT5C). PMID 8450671. Wide specificity for 5'-nucleotides Also see EC 3.1.3.31
- Water + AMP → hydrogenphosphate + Adenosine in the cytosol. 5'-nucleotidase (AMP) (EC 3.1.3.5), encoded by (NT5C2) or (NT5C1B) or (NT5C1B) or (NT5C) or (NT5C1A) or (NT5C3A). PMID 11133996. Wide specificity for 5'-nucleotides Also see EC 3.1.3.31
- ATP + Adenosine → ADP + proton + AMP in the cytosol. adenosine kinase (EC 2.7.1.20, 2.7.1.74), encoded by (ADK) or (ADK).
- Water + AMP → Adenosine + hydrogenphosphate in the extracellular space. 5'-nucleotidase (AMP), extracellular (EC 3.1.3.5), encoded by (NT5E) or (NT5C). PMID 14578500. Wide specificity for 5'-nucleotides Also see EC 3.1.3.31
- Water + GTP → proton + hydrogenphosphate + GDP in the extracellular space. nucleoside-triphosphatase (GTP) (EC 3.6.1.15), encoded by (CANT1) or (ENTPD1) or (ENTPD8) or (ENTPD3). PMID 12234496, 12600208.
- Water + XTP → proton + Diphosphate + Xanthosine 5'-phosphate in the cytosol. Nucleoside triphosphate pyrophosphorylase (xtp) (EC 3.6.1.19), encoded by (ITPA) or (ITPA). PMID 11278832.
- Water + 3',5'-cyclic AMP(1-) → proton + AMP in the Golgi apparatus. 3',5'-cyclic-nucleotide phosphodiesterase,Golgi (EC 3.1.4.17), encoded by PDE10A.
- Water + 3',5'-cyclic GMP(1-) → proton + GMP in the Golgi apparatus. 3',5'-cyclic-nucleotide phosphodiesterase, Golgi (EC 3.1.4.17), encoded by PDE10A. PMID 14604994.
- 3',5'-cyclic GMP(1-) + Water → proton + GMP in the nucleus. 3',5'-cyclic-nucleotide phosphodiesterase, Nucleus (EC 3.1.4.17), encoded by PDE9A. PMID 12565835, 14527714, 9624146.
- ATP + proton + sulfate → Diphosphate + 5'-adenylyl sulfate(2-) in the cytosol. sulfate adenylyltransferase (EC 2.7.7.4), encoded by (PAPSS2) or (PAPSS1). PMID 11931637, 12716056.
- ATP + 5'-adenylyl sulfate(2-) → ADP + proton + (2R,3S,4R,5R)-5-(6-amino-9H-purin-9-yl)-4-hydroxy-2-({[(sulfonatooxy)phosphinato]oxy}methyl)oxolan-3-yl phosphate in the cytosol. adenylyl-sulfate kinase (EC 2.7.1.25), encoded by (PAPSS2) or (PAPSS1). PMID 11931637, 12716056.
- Water + (2R,3S,4R,5R)-5-(6-amino-9H-purin-9-yl)-4-hydroxy-2-({[(sulfonatooxy)phosphinato]oxy}methyl)oxolan-3-yl phosphate → hydrogenphosphate + 5'-adenylyl sulfate(2-) in the cytosol. 3',5'-bisphosphate nucleotidase (paps) (EC 3.1.3.7), encoded by BPNT1. PMID 10224133.
- ATP + Thymidine → ADP + proton + dTMP in the cytosol. thymidine kinase (ATP:thymidine) (EC 2.7.1.145, 2.7.1.21), encoded by (TK2) or (TK1).
- proton + Nicotinamide adenine dinucleotide phosphate - reduced + Oxidized thioredoxin → Nicotinamide adenine dinucleotide phosphate + Reduced thioredoxin in the mitochondrion. thioredoxin reductase (NADPH) (EC 1.8.1.9), encoded by (TXNRD3) or (TXNRD2) or (TXNRD2) or (TXNRD2). PMID 10215850, 11259642, 12705894.
- GTP + UMP ⇌ UDP + GDP in the nucleus. UMP kinase (GTP),nuclear (EC 2.7.4.14), encoded by CMPK1. PMID 10462544, 11912132.
- ATP + UMP ⇌ ADP + UDP in the mitochondrion. UMP kinase (mitochondrial, ATP) (EC 2.7.4.14, 2.7.4.22, 2.7.4.4), no gene assigned. PMID 17999954.
- ATP + UMP ⇌ UDP + ADP in the nucleus. UMP kinase, nuclear (EC 2.7.4.14), encoded by CMPK1. PMID 10462544, 11912132.
- Water + O2 + Hypoxanthine → Hydrogen peroxide + Xanthine in the cytosol. Hypoxanthine:oxygen oxidoreductase Purine metabolism EC:1.17.3.2, encoded by XDH. PMID 11993848, 1643670, 3010873, 8343533.
- Water + proton + 2-deoxyadenosine → Ammonium + Deoxyinosine in the cytosol. Deoxyadenosine deaminase (EC 3.5.4.4), encoded by ADA. PMID 12381379, 15016824.
- ATP + 2-deoxyadenosine → ADP + proton + dAMP(2-) in the cytosol. deoxyadenosine kinase (EC 2.7.1.76), no gene assigned. PMID 6317685. Deoxyguanosine can also act as acceptor. Possibly identical with EC 2.7.1.74 deoxycytidine kinase.
- Water + dAMP(2-) → hydrogenphosphate + 2-deoxyadenosine in the cytosol. 5'-nucleotidase (dAMP) (EC 3.1.3.5), encoded by (NT5C2) or (NT5C) or (NT5C1B) or (NT5C1B) or (NT5C1A) or (NT5C3A) or (NT5E). PMID 8450671. Wide specificity for 5'-nucleotides Also see EC 3.1.3.31
- ATP + Deoxyuridine → proton + ADP + dUMP in the mitochondrion. deoxyuridine kinase (ATP:Deoxyuridine), mitochondrial (EC 2.7.1.21), encoded by TK2. PMID 12535661, 9342341.
- Water + dUMP → hydrogenphosphate + Deoxyuridine in the mitochondrion. 5'-nucleotidase (dUMP),mitochondrial (EC 3.1.3.5), encoded by NT5M. PMID 10899995. Wide specificity for 5'-nucleotides Also see EC 3.1.3.31
- ATP + dUMP ⇌ ADP + dUDP in the mitochondrion. uridylate kinase (dUMP), mitochondrial (EC 2.7.4.13, 2.7.4.4, 2.7.4.9), encoded by DTYMK. PMID 17999954.
- ATP + dUDP ⇌ ADP + dUTP in the mitochondrion. nucleoside-diphosphate kinase (ATP:dUDP), mitochondrial (EC 2.7.4.6), encoded by (NME4) or (NME6). PMID 9099850. Many nucleoside diphosphates (eight described) can act as acceptors. While many ribo- and deoxyribonucleoside triphosphates can act as donors, only ATP is chosen as a donor to minimize the number of total reactions.
- Water + dUTP → proton + Diphosphate + dUMP in the mitochondrion. dUTP diphosphatase (EC 3.6.1.23), encoded by (DUT) or (ITPA). PMID 12799180, 8631816, 9070952.
- Water + dTMP → hydrogenphosphate + Thymidine in the mitochondrion. 5'-nucleotidase (dTMP), mitochondrial (EC 3.1.3.5), encoded by NT5M. PMID 10899995. Wide specificity for 5'-nucleotides Also see EC 3.1.3.31
- ATP + Thymidine → proton + ADP + dTMP in the mitochondrion. thymidine kinase (ATP:thymidine) (EC 2.7.1.21), encoded by TK2. PMID 12535661, 9342341.
- Water + dGMP → hydrogenphosphate + Deoxyguanosine in the cytosol. 5'-nucleotidase (dGMP) (EC 3.1.3.5), encoded by (NT5C2) or (NT5C) or (NT5C1B) or (NT5C1B) or (NT5C1A) or (NT5C3A) or (NT5E). PMID 10899995. Wide specificity for 5'-nucleotides Also see EC 3.1.3.31
- ATP + Deoxyguanosine → ADP + proton + dGMP in the cytosol. ATP:deoxyguanosine 5-phosphotransferase Purine metabolism EC:2.7.1.113, encoded by DGUOK. PMID 15748706.